One subsystem of JB_bin_11_pep (JianfengLiu1/Biohydrogen_GEMs_iMeta), a genome-scale metabolic model of an organism or community that the file does not name: 17 reactions and 14 genes.
The model file names no subsystems; reactions are grouped by the subsystem or pathway that their identifiers have in BiGG, VMH, KEGG or MetaCyc, so a group may be only a fragment of its pathway.

- Acetyl-CoA + L-Homoserine => O Acetyl L homoserine + Coenzyme A in the cytosol. Homoserine O trans acetylase (EC 2.3.1.31), encoded by JB_bin_11_GM000525 or JB_bin_11_GM002026. Rhea 13701, 13702; KEGG R01776; MetaNetX MNXR100736.
- O Acetyl L homoserine + Methanethiol => Acetate + H+ + L-Methionine in the cytosol. O acetylhomoserine  thiol  lyase (EC 2.5.1.49), encoded by JB_bin_11_GM000525 or JB_bin_11_GM002446. Rhea 10048, 10049; KEGG R00651; MetaNetX MNXR95634.
- O Acetyl L homoserine + L-Cysteine <=> Acetate + L-Cystathionine + H+ in the cytosol. Metb1 (rev) (EC 2.5.1.48), encoded by JB_bin_11_GM002720. Rhea 30931, 30932; KEGG R03217; MetaNetX MNXR95637.
- L-Cystathionine + H2O => L-Homocysteine + Ammonium + Pyruvate in the cytosol. Cystathionine b-lyase (EC 4.4.1.8), encoded by JB_bin_11_GM000736 or JB_bin_11_GM002867. Rhea 13965, 13966; KEGG R01286; MetaNetX MNXR96469.
- S-Adenosyl-L-methionine + L-Homocysteine => S-Adenosyl-L-homocysteine + H+ + L-Methionine in the cytosol. Homocysteine S-methyltransferase (EC 2.1.1.10), encoded by JB_bin_11_GM001678. Rhea 21820, 21821; KEGG R00650; MetaNetX MNXR100577.
- ATP + H2O + L-Methionine => S-Adenosyl-L-methionine + Phosphate + Diphosphate in the cytosol. Methionine adenosyltransferase (EC 2.5.1.6), encoded by JB_bin_11_GM001619. Rhea 21080, 21081; KEGG R00177; MetaNetX MNXR101407.
- Hydrogen peroxide + L-Methionine => H2O + L-Methionine Sulfoxide in the cytosol. Methionine oxidation (spontaneous), spontaneous (no gene). MetaNetX MNXR101479.
- L-Methionine Sulfoxide + Reduced thioredoxin => H2O + L-Methionine + Oxidized thioredoxin in the cytosol. L-methionine-S-oxide reductase (EC 1.8.4.13, 1.8.4.14), encoded by JB_bin_11_GM000348 or JB_bin_11_GM001134 or JB_bin_11_GM001280 or (JB_bin_11_GM001134 and JB_bin_11_GM001280). KEGG R02025; MetaNetX MNXR101484.
- Hydrogen peroxide + L-Methionine => H2O + L-methionine-R-sulfoxide in the cytosol. Methionine oxidation 2 (spontaneous), spontaneous (no gene). MetaNetX MNXR138590.
- L-methionine-R-sulfoxide + Reduced thioredoxin => H2O + L-Methionine + Oxidized thioredoxin in the cytosol. L-methionine-R-sulfoxide reductase (EC 1.8.4.14), encoded by JB_bin_11_GM000348 or JB_bin_11_GM001134 or JB_bin_11_GM001280 or (JB_bin_11_GM001134 and JB_bin_11_GM001280). KEGG R07608; MetaNetX MNXR138594.
- L-Homocysteine + 5 Methyltetrahydropteroyltri L glutamate C25H36N8O12 <=> Tetrahydropteroyltri L glutamate C24H34N8O12 + L-Methionine in the cytosol. MS_1, encoded by JB_bin_11_GM002381.
- 5-Methyltetrahydrofolate + L-Homocysteine => H+ + L-Methionine + 5,6,7,8-Tetrahydrofolate in the cytosol. Methionine synthase (EC 2.1.1.13), encoded by JB_bin_11_GM001516. Rhea 11172, 11173; KEGG R00946; MetaNetX MNXR101481.
- Hydrogen sulfide + O-Succinyl-L-homoserine <=> L-Homocysteine + Succinate + H+ in the cytosol. O succinylhomoserine lyase  H2S (EC 2.5.1.-, 2.5.1.48), encoded by JB_bin_11_GM002720. Rhea 27826, 27827; KEGG R01288; MetaNetX MNXR104382.
- Hydrogen sulfide + O-Succinyl-L-homoserine <=> H+ + L-Homocysteine + Succinate in the cytosol. O-succinylhomoserine lyase (H2S) (EC 2.5.1.-, 2.5.1.48), encoded by JB_bin_11_GM000525 or JB_bin_11_GM002720. Rhea 27826, 27827; KEGG R01288; MetaNetX MNXR104382.
- O Acetyl L homoserine + Hydrogen sulfide => Acetate + H+ + L-Homocysteine in the cytosol. O acetylhomoserine  thiol  lyase (EC 2.5.1.49), encoded by JB_bin_11_GM000525 or JB_bin_11_GM001647 or JB_bin_11_GM002446 or JB_bin_11_GM002720. Rhea 27822, 27823; KEGG R01287; MetaNetX MNXR95631.
- L-Homoserine + Succinyl-CoA => Coenzyme A + O-Succinyl-L-homoserine in the cytosol. Homoserine O-succinyltransferase (EC 2.3.1.46), encoded by JB_bin_11_GM002026. Rhea 22008, 22009; KEGG R01777; MetaNetX MNXR100741.
- L-Cysteine + O-Succinyl-L-homoserine => L-Cystathionine + H+ + Succinate in the cytosol. O-succinylhomoserine lyase (L-cysteine) (EC 2.5.1.48), encoded by JB_bin_11_GM000525 or JB_bin_11_GM002446 or JB_bin_11_GM002720. Rhea 20397, 20398; KEGG R03260; MetaNetX MNXR104380.

Genes: JB_bin_11_GM000525, JB_bin_11_GM002446, JB_bin_11_GM001647, JB_bin_11_GM002720, JB_bin_11_GM000736, JB_bin_11_GM002867, JB_bin_11_GM001678, JB_bin_11_GM002026, JB_bin_11_GM001619, JB_bin_11_GM001516, JB_bin_11_GM000348, JB_bin_11_GM001134, JB_bin_11_GM001280, JB_bin_11_GM002381

Subsystem: Methionine Metabolism